Carbapenem biosynthesis - Shewanella baltica OS185
KEGG pathway sbm00332
Organism: Shewanella baltica OS185 (Prokaryotes > Bacteria > other Gammaproteobacteria > Shewanella)
The steps and any description are KEGG's general ones. This genome's genes are matched to them by orthology.
Class: Metabolism > Biosynthesis of other secondary metabolites

Reactions:
- L-Glutamate => L-Glutamyl 5-phosphate. ATP + L-Glutamate <=> ADP + L-Glutamyl 5-phosphate (R00239, EC 2.7.2.11). Catalysed by glutamate 5-kinase: Shew185_3416, Shew185_4284.
- L-Glutamyl 5-phosphate => L-Glutamate 5-semialdehyde. L-Glutamate 5-semialdehyde + Orthophosphate + NADP+ <=> L-Glutamyl 5-phosphate + NADPH + H+ (R03313, EC 1.2.1.41). Catalysed by glutamate-5-semialdehyde dehydrogenase: Shew185_3415, Shew185_4285.
